One subsystem of tutorialUniversalDb (SBRG/MetPath), a genome-scale metabolic model of Escherichia coli str. K-12 substr. MG1655: 6 reactions.

Boundary reactions, cytosol, leaves the system: P-Cresol; 5'-deoxyribose; Aminoacetaldehyde; S-Adenosyl-4-methylthio-2-oxobutanoate; (2R,4S)-2-methyl-2,3,3,4-tetrahydroxytetrahydrofuran; Oxamate.

Subsystem: Intracellular demand